One subsystem of Path2Models BMID000000140371, a genome-scale metabolic model of Nostoc punctiforme (strain ATCC 29133 / PCC 73102): 8 reactions and 5 genes.
The model assigns no subsystems; reactions are grouped by the KEGG pathway of their KEGG reaction, so a group may be only a fragment of its pathway. Arrows are two-way because the pipeline did not curate directions.

1. dienelactone hydrolase, EC 3.1.1.45
   H2O + 3-Chloro-2-methyldienelactone ⇌ H(+) + 3-chloro-2-methyl-maleylacetate  (intracellular)
   Genes: Npun_F0855 or Npun_F1215 or Npun_F1319 or Npun_R4685

2. dienelactone hydrolase, EC 3.1.1.-, 3.1.1.45
   H2O + 2-chloro-5-methyl-dienelactone ⇌ H(+) + 2-chloro-5-methyl-maleylacetate  (intracellular)
   Genes: Npun_F0855 or Npun_F1215 or Npun_F1319 or Npun_R4685

3. 4-Methylmuconolactone lyase (decyclizing), EC 5.5.1.1, 5.5.1.7
   H(+) + 3-methyl-cis,cis-muconate ⇌ 4-carboxylatomethyl-4-methylbut-2-en-1,4-olide(1-)  (intracellular)
   Genes: MetaCyc_GJNP_6469_MONOMER

4. chloromuconate cycloisomerase, EC 5.5.1.7
   Cl(-) + 2-chloro-5-methyl-dienelactone ⇌ 3,5-dichloro-2-methyl-muconate  (intracellular)
   Genes: MetaCyc_GJNP_6469_MONOMER

5. chloromuconate chloromuconate, EC 5.5.1.7
   H(+) + 3,5-dichloro-2-methyl-muconate ⇌ 3,5-dichloro-2-methyl-muconolactone  (intracellular)
   Genes: MetaCyc_GJNP_6469_MONOMER

6. R09214, EC 1.13.11.-
   2 H(+) + 3,5-dichloro-2-methyl-muconate ⇌ dioxygen + 4,6-dichloro-3-methylcatechol  (intracellular)

7. R09213, EC 1.3.1.-
   H(+) + NADH(2-) + 4,6-dichloro-3-methylcatechol ⇌ 2,4-dichlorotoluene dihydrodiol + NAD(+)  (intracellular)

8. R09201, EC 1.14.12.-
   H(+) + NADH(2-) + dioxygen + 2,4-dichlorotoluene ⇌ 2,4-dichlorotoluene dihydrodiol + NAD(+)  (intracellular)

Subsystem: Toluene degradation